A KEGG organism pathway
Organism: Pantoea ananatis AJ13355 (Prokaryotes > Bacteria > Enterobacteria > Pantoea)
Derived from the reference map by orthology, which does not show that the pathway is active here.

## Genes
* pfkA (PAJ_1193): 6-phosphofructokinase PfkA [K00850; EC 2.7.1.11]
* pfkA (PAJ_3087): 6-phosphofructokinase PfkA [K00850; EC 2.7.1.11]
* ppk (PAJ_2119): polyphosphate kinase Ppk [K00937; EC 2.7.4.1]
* pnp (PAJ_3608): polyribonucleotide nucleotidyltransferase [K00962; EC 2.7.7.8]
* pcnB (PAJ_0116): poly(A) polymerase [K00970; EC 2.7.7.19]
* eno (PAJ_2349): enolase Eno [K01689; EC 4.2.1.11]
* PAJ_2526: enolase 1/2/3 [K01689; EC 4.2.1.11]
* rho (PAJ_3306): transcription termination factor Rho [K03628]
* recQ (PAJ_3337): ATP-dependent DNA helicase RecQ [K03654; EC 5.6.2.4]
* hfq (PAJ_2764): host factor-I protein [K03666]
* rhlB (PAJ_3304): ATP-dependent RNA helicase RhlB [K03732; EC 5.6.2.7]
* dnaK (PAJ_0010): molecular chaperone DnaK [K04043]
* groL (PAJ_3549): chaperonin GroEL [K04077; EC 5.6.1.7]
* deaD (PAJ_3611): ATP-dependent RNA helicase DeaD [K05592; EC 5.6.2.7]
* rne (PAJ_0821): ribonuclease E [K08300; EC 3.1.26.12]
* nudH (PAJ_2392): putative (di)nucleoside polyphosphate hydrolase [K08311; EC 3.6.1.-]
* rhlE (PAJ_0553): ATP-dependent RNA helicase RhlE [K11927; EC 5.6.2.7]
* rnr (PAJ_2757): ribonuclease R [K12573; EC 3.1.13.1]
* PAJ_0555: RNA polymerase sigma factor [K22468; EC 2.7.4.34]

Name of this pathway: RNA degradation - Pantoea ananatis AJ13355
KEGG pathway paj03018
Class: Genetic Information Processing > Folding, sorting and degradation
